Purine metabolism in an organism or community that the file does not name
Subsystem of iMF721 (SophiaSantos/DesignOptimizationMicrobialCommunities), a genome-scale metabolic model of an organism or community that the file does not name. It holds 65 reactions.
The model file names no subsystems; reactions are grouped by the subsystem or pathway that their identifiers have in BiGG, VMH, KEGG or MetaCyc, so a group may be only a fragment of its pathway.

1. ATP:nucleoside-diphosphate phosphatransferase, EC 2.7.4.6
   IDP_C10H12N4O11P2 + ATP_C10H13N5O13P3 -> ITP_C10H12N4O14P3 + ADP_C10H13N5O10P2  (cytosol)

2. ATP:inosine 5'-phosphotransferase, EC 2.7.1.73
   ATP_C10H13N5O13P3 + Guanosine <-> GMP_C10H13N5O8P + ADP_C10H13N5O10P2  (cytosol)

3. ATP:adenylylsulfate 3'-phosphotransferase, EC 2.7.1.25
   APS_C10H12N5O10PS + ATP_C10H13N5O13P3 <-> ADP_C10H13N5O10P2 + 3-phosphoadenylylsulfate_C10H12N5O13P2S  (cytosol)

4. Ribonucleotide reductase: ADP, EC 1.17.4.1
   trdrd_C6H9NO2R2S2 + ADP_C10H13N5O10P2 <-> H2O_H2O + trdox_C6H7NO2R2S2 + dADP_C10H13N5O9P2  (cytosol)

5. ATP:nucleoside-diphosphate phosphatransferase, EC 2.7.4.6
   ATP_C10H13N5O13P3 + dADP_C10H13N5O9P2 -> dATP_C10H13N5O12P3 + ADP_C10H13N5O10P2  (cytosol)

6. ATP:(d)GMP phosphotransferase, EC 2.7.4.12, 2.7.4.8
   dGMP_C10H13N5O7P + ATP_C10H13N5O13P3 <-> dGDP_C10H13N5O10P2 + ADP_C10H13N5O10P2  (cytosol)

7. ATP:AMP phosphotransferase, EC 2.7.4.11, 2.7.4.3
   ATP_C10H13N5O13P3 + dAMP_C10H13N5O6P <-> dADP_C10H13N5O9P2 + ADP_C10H13N5O10P2  (cytosol)

8. ATP:nucleoside-diphosphate phosphatransferase, EC 2.7.4.6
   ATP_C10H13N5O13P3 + dGDP_C10H13N5O10P2 <-> dGTP_C10H13N5O13P3 + ADP_C10H13N5O10P2  (cytosol)

9. 5-Phospho-D-ribosylamine:glycine ligase (ADP-forming), EC 6.3.4.13
   ATP_C10H13N5O13P3 + 5-Phosphoribosylamine + Glycine <-> H+ + Phosphate_HO4P + ADP_C10H13N5O10P2 + GAR  (cytosol)

10. ATP:nucleoside-diphosphate phosphatransferase, EC 2.7.4.6
   GDP_C10H13N5O11P2 + ATP_C10H13N5O13P3 <-> GTP_C10H13N5O14P3 + ADP_C10H13N5O10P2  (cytosol)

11. ATP:(d)GMP phosphotransferase, EC 2.7.4.8
   ATP_C10H13N5O13P3 + GMP_C10H13N5O8P <-> GDP_C10H13N5O11P2 + ADP_C10H13N5O10P2  (cytosol)

12. 1-(5-Phosphoribosyl)-5-amino-4-carboxyimidazole:L-aspartate ligase, EC 6.3.2.6
   ATP_C10H13N5O13P3 + L-Aspartate_C4H6NO4 + 5'-Phosphoribosyl-4-carboxy-5-aminoimidazole_C9H13N3O9P <-> 2 H+ + Phosphate_HO4P + SAICAR_C13H16N4O12P + ADP_C10H13N5O10P2  (cytosol)

13. 1-(5'-Phosphoribosyl)-5-amino-4-(N-succinocarboxamide)-imidazole, EC 4.3.2.2
   SAICAR_C13H16N4O12P <-> AICAR_C9H14N4O8P + Fumarate_C4H2O4  (cytosol)

14. 10-Formyltetrahydrofolate:5'-phosphoribosyl-5-amino-4-, EC 2.1.2.3
   AICAR_C9H14N4O8P + 10-Formyltetrahydrofolate_C20H21N7O7 <-> FAICAR_C10H14N4O9P + Tetrahydrofolate_C19H21N7O6  (cytosol)

15. IMP 1,2-hydrolase (decyclizing), EC 2.1.2.3, 3.5.4.10
   H2O_H2O + IMP_C10H12N4O8P <-> FAICAR_C10H14N4O9P  (cytosol)

16. 10-Formyltetrahydrofolate:5'-phosphoribosylglycinamide, EC 2.1.2.2
   10-Formyltetrahydrofolate_C20H21N7O7 + GAR <-> N-Formyl-GAR_C8H14N2O9P + H+ + Tetrahydrofolate_C19H21N7O6  (cytosol)

17. 5'-Phosphoribosylformylglycinamide:L-glutamine amido-ligase, EC 6.3.5.3
   N-Formyl-GAR_C8H14N2O9P + H2O_H2O + ATP_C10H13N5O13P3 + L-Glutamine -> L-Glutamate_C5H8NO4 + H+ + 5'-Phosphoribosylformylglycinamidine_C8H16N3O8P + Phosphate_HO4P + ADP_C10H13N5O10P2  (cytosol)

18. 2-(Formamido)-N1-(5-phosphoribosyl)acetamidine cyclo-ligase, EC 6.3.3.1
   5'-Phosphoribosylformylglycinamidine_C8H16N3O8P + ATP_C10H13N5O13P3 -> H+ + AIR_C8H14N3O7P + Phosphate_HO4P + ADP_C10H13N5O10P2  (cytosol)

19. Xanthosine:orthophosphate ribosyltransferase, EC 2.4.2.-, 2.4.2.1
   H+ + Xanthosine + Phosphate_HO4P <-> XAN + Ribose 1-phosphate  (cytosol)

20. guanosine:orthophosphate ribosyltransferase, EC 2.4.2.1, 2.4.2.15
   H+ + Guanosine + Phosphate_HO4P <-> Ribose 1-phosphate + Guanine  (cytosol)

21. GMP:pyrophosphate phosphoribosyltransferase, EC 2.4.2.22, 2.4.2.7, 2.4.2.8
   PPi_H2O7P2 + GMP_C10H13N5O8P <-> Guanine + PRPP_C5H10O14P3  (cytosol)

22. Deoxyguanosine:orthophosphate ribosyltransferase, EC 2.4.2.1, 2.4.2.4
   H+ + Deoxyguanosine + Phosphate_HO4P <-> Guanine + deoxyribose-1-phosphate_C5H10O7P  (cytosol)

23. Deoxyadenosine:orthophosphate ribosyltransferase, EC 2.4.2.1
   H+ + Phosphate_HO4P + Deoxyadenosine <-> Adenine_C5H5N5 + deoxyribose-1-phosphate_C5H10O7P  (cytosol)

24. Deoxyinosine:orthophosphate ribosyltransferase, EC 2.4.2.1, 2.4.2.4
   H+ + Deoxyinosine + Phosphate_HO4P <-> HYXN_C5H4N4O + deoxyribose-1-phosphate_C5H10O7P  (cytosol)

25. IMP:pyrophosphate phosphoribosyltransferase, EC 2.4.2.8
   PPi_H2O7P2 + IMP_C10H12N4O8P <-> HYXN_C5H4N4O + PRPP_C5H10O14P3  (cytosol)

26. inosine:orthophosphate ribosyltransferase, EC 2.4.2.1, 2.4.2.15
   H+ + Inosine_C10H12N4O5 + Phosphate_HO4P <-> HYXN_C5H4N4O + Ribose 1-phosphate  (cytosol)

27. Adenosine:orthophosphate ribosyltransferase, EC 2.4.2.1
   H+ + Phosphate_HO4P + Adenosine_C10H13N5O4 <-> Adenine_C5H5N5 + Ribose 1-phosphate  (cytosol)

28. AMP:pyrophosphate phosphoribosyltransferase, EC 2.4.2.7, 2.4.2.8
   AMP_C10H13N5O7P + PPi_H2O7P2 <-> Adenine_C5H5N5 + PRPP_C5H10O14P3  (cytosol)

29. 5-Phosphoribosylamine:pyrophosphate phosphoribosyltransferase, EC 2.4.2.14
   PPi_H2O7P2 + L-Glutamate_C5H8NO4 + 5-Phosphoribosylamine <-> H2O_H2O + L-Glutamine + PRPP_C5H10O14P3  (cytosol)

30. Xanthosine-5'-phosphate:L-glutamine amido-ligase (AMP-forming), EC 6.3.5.2
   H2O_H2O + ATP_C10H13N5O13P3 + XMP_C10H12N4O9P + L-Glutamine -> AMP_C10H13N5O7P + PPi_H2O7P2 + L-Glutamate_C5H8NO4 + H+ + GMP_C10H13N5O8P  (cytosol)

31. ATP:GTP 3'-pyrophosphotransferase, EC 2.7.6.5
   ATP_C10H13N5O13P3 + GTP_C10H13N5O14P3 <-> AMP_C10H13N5O7P + Guanosine 5'-triphosphate,3'-diphosphate  (cytosol)

32. Adenosine 5'-monophosphate phosphohydrolase, EC 3.1.3.5
   AMP_C10H13N5O7P + H2O_H2O -> H+ + Phosphate_HO4P + Adenosine_C10H13N5O4  (cytosol)

33. Adenosine aminohydrolase, EC 3.5.4.4
   H2O_H2O + H+ + Adenosine_C10H13N5O4 -> NH3_H4N + Inosine_C10H12N4O5  (cytosol)

34. ATP:inosine 5'-phosphotransferase, EC 2.7.1.73
   ATP_C10H13N5O13P3 + Inosine_C10H12N4O5 -> IMP_C10H12N4O8P + ADP_C10H13N5O10P2  (cytosol)

35. Inosine 5'-monophosphate phosphohydrolase, EC 3.1.3.5, 3.1.3.99
   H2O_H2O + IMP_C10H12N4O8P -> H+ + Inosine_C10H12N4O5 + Phosphate_HO4P  (cytosol)

36. 2'-Deoxyguanosine 5'-monophosphate phosphohydrolase, EC 3.1.3.5
   dGMP_C10H13N5O7P + H2O_H2O <-> H+ + Deoxyguanosine + Phosphate_HO4P  (cytosol)

37. dGTP triphosphohydrolase, EC 3.1.5.1
   H2O_H2O + dGTP_C10H13N5O13P3 <-> H+ + Deoxyguanosine + Triphosphate_HO10P3  (cytosol)

38. 2'-Deoxyadenosine 5'-monophosphate phosphohydrolase, EC 3.1.3.5
   H2O_H2O + dAMP_C10H13N5O6P <-> H+ + Phosphate_HO4P + Deoxyadenosine  (cytosol)

39. Deoxyadenosine aminohydrolase, EC 3.5.4.4
   H2O_H2O + H+ + Deoxyadenosine <-> Deoxyinosine + NH3_H4N  (cytosol)

40. IMP:NAD+ oxidoreductase, EC 1.1.1.205
   H2O_H2O + NAD_C21H26N7O14P2 + IMP_C10H12N4O8P <-> H+ + XMP_C10H12N4O9P + NADH_C21H27N7O14P2  (cytosol)

41. XMP:pyrophosphate phosphoribosyltransferase, EC 2.4.2.22, 2.4.2.8
   PPi_H2O7P2 + XMP_C10H12N4O9P <-> XAN + PRPP_C5H10O14P3  (cytosol)

42. Xanthosine 5'-phosphate phosphohydrolase, EC 3.1.3.5
   H2O_H2O + XMP_C10H12N4O9P -> H+ + Xanthosine + Phosphate_HO4P  (cytosol)

43. IMP:L-aspartate ligase (GDP-forming), EC 6.3.4.4
   L-Aspartate_C4H6NO4 + IMP_C10H12N4O8P + GTP_C10H13N5O14P3 -> GDP_C10H13N5O11P2 + 2 H+ + Adenylosuccinate_C14H15N5O11P + Phosphate_HO4P  (cytosol)

44. N6-(1,2-Dicarboxyethyl)AMP AMP-lyase, EC 4.3.2.2
   Adenylosuccinate_C14H15N5O11P <-> AMP_C10H13N5O7P + Fumarate_C4H2O4  (cytosol)

45. ATP:AMP phosphotransferase, EC 2.7.4.3
   AMP_C10H13N5O7P + ATP_C10H13N5O13P3 -> 2 ADP_C10H13N5O10P2  (cytosol)

46. Ribonucleotide reductase: GDP, EC 1.17.4.1
   GDP_C10H13N5O11P2 + trdrd_C6H9NO2R2S2 <-> H2O_H2O + trdox_C6H7NO2R2S2 + dGDP_C10H13N5O10P2  (cytosol)

47. Guanosine 5'-monophosphate phosphohydrolase, EC 3.1.3.5
   H2O_H2O + GMP_C10H13N5O8P -> H+ + Guanosine + Phosphate_HO4P  (cytosol)

48. Guanosine 5'-triphosphate pyrophosphohydrolase, EC 3.6.1.19, 3.6.1.8
   H2O_H2O + GTP_C10H13N5O14P3 -> PPi_H2O7P2 + GMP_C10H13N5O8P  (cytosol)

49. Guanosine-3',5'-bis(diphosphate) 3'-pyrophosphohydrolase, EC 3.1.7.2
   H2O_H2O + Guanosine 3',5'-bis(diphosphate) <-> PPi_H2O7P2 + GDP_C10H13N5O11P2  (cytosol)

50. 2'-Deoxyinosine-5'-triphosphate pyrophosphohydrolase, EC 3.6.1.-, 3.6.1.19
   H2O_H2O + 2'-Deoxyinosine 5'-triphosphate_C10H12N4O13P3 -> PPi_H2O7P2 + dIMP_C10H12N4O7P  (cytosol)

51. Inosine 5'-triphosphate pyrophosphohydrolase, EC 3.6.1.-, 3.6.1.19, 3.6.1.8
   H2O_H2O + ITP_C10H12N4O14P3 -> PPi_H2O7P2 + IMP_C10H12N4O8P  (cytosol)

52. ADPribose ribophosphohydrolase, EC 3.6.1.-, 3.6.1.13, 3.6.1.21
   ADPribose + H2O_H2O -> AMP_C10H13N5O7P + ribose-5-phosphate_C5H10O8P  (cytosol)

53. Urea amidohydrolase, EC 3.5.1.5
   H2O_H2O + 2 H+ + Urea -> 2 NH3_H4N + CO2_CO2  (cytosol)

54. XTP pyrophosphohydrolase, EC 3.6.1.-, 3.6.1.19, 3.6.1.66
   H2O_H2O + XTP_C10H12N4O15P3 -> PPi_H2O7P2 + XMP_C10H12N4O9P  (cytosol)

55. 2'-Deoxyguanosine 5'-triphosphate pyrophosphohydrolase, EC 3.6.1.-, 3.6.1.19
   H2O_H2O + dGTP_C10H13N5O13P3 -> dGMP_C10H13N5O7P + PPi_H2O7P2  (cytosol)

56. Guanosine 3'-diphosphate 5'-triphosphate 5'-phosphohydrolase, EC 3.6.1.11, 3.6.1.40
   H2O_H2O + Guanosine 5'-triphosphate,3'-diphosphate -> H+ + Guanosine 3',5'-bis(diphosphate) + Phosphate_HO4P  (cytosol)

57. ATP phosphohydrolase (protein-secreting), EC 3.6.1.15, 3.6.1.3, 3.6.1.5
   H2O_H2O + ATP_C10H13N5O13P3 -> H+ + Phosphate_HO4P + ADP_C10H13N5O10P2  (cytosol)

58. P1,P4-Bis(5'-nucleosyl)-tetraphosphate nucleotidebisphosphohydrolase, EC 3.6.1.41
   AppppA_C20H24N10O19P4 + H2O_H2O -> 2 ADP_C10H13N5O10P2  (cytosol)

59. 5-Hydroxyisourate amidohydrolase, EC 3.5.2.17
   H2O_H2O + 5-Hydroxyisourate <-> H+ + 5-Hydroxy-2-oxo-4-ureido-2,5-dihydro-1H-imidazole-5-carboxylate_C5H5N4O5  (cytosol)

60. rxn04457
   H+ + 5-Hydroxy-2-oxo-4-ureido-2,5-dihydro-1H-imidazole-5-carboxylate_C5H5N4O5 -> (R)-Allantoin_C4H6N4O3 + CO2_CO2  (cytosol)

61. rxn04456, EC 4.1.1.-
   H+ + 5-Hydroxy-2-oxo-4-ureido-2,5-dihydro-1H-imidazole-5-carboxylate_C5H5N4O5 -> Allantoin_C4H6N4O3 + CO2_CO2  (cytosol)

62. 1-(5-Phospho-D-ribosyl)-5-amino-4-imidazolecarboxylate carboxy-lyase, EC 4.1.1.21
   H+ + 5'-Phosphoribosyl-4-carboxy-5-aminoimidazole_C9H13N3O9P -> AIR_C8H14N3O7P + CO2_CO2  (cytosol)

63. ATP pyrophosphate-lyase (cyclizing), EC 4.6.1.1
   ATP_C10H13N5O13P3 -> PPi_H2O7P2 + cAMP_C10H11N5O6P  (cytosol)

64. ATP:sulfate adenylyltransferase, EC 2.7.7.4
   H+ + ATP_C10H13N5O13P3 + Sulfate_O4S -> PPi_H2O7P2 + APS_C10H12N5O10PS  (cytosol)

65. APS:ATP adenylyltransferase, EC 2.7.7.53
   APS_C10H12N5O10PS + ATP_C10H13N5O13P3 <-> AppppA_C20H24N10O19P4 + H+ + Sulfate_O4S  (cytosol)